modelPP_Hemoglobin (edkerk/pcSecYeastSpecies): Reactions with no subsystem (part 32 of 115)
Organism: Komagataella phaffii GS115
18080 reactions and 849 genes.

6388. PAS_chr3_0282 Mature
   PAS_chr3_0282 => PAS_chr3_0282_mature  (Golgi)

6389. PAS chr3 0291 GPI G6 ERAD sec Dsk2p Rad23p Uba1p complex
   PAS_chr3_0291_GPI_G6_misf_G6 => PAS_chr3_0291_misfolding  (cytoplasm)

6390. PAS_chr3_0291_degradation_misfolding_c
   PAS_chr3_0291_misfolding => PAS_chr3_0291_subunit  (cytoplasm)

6391. r_PAS_chr3_0291_subunit_degradation
   474 H2O + 474 ATP + PAS_chr3_0291_subunit => 474 H+ + 474 Phosphate + 11 L-Glutamine + 6 L-Glutamate + 474 ADP + 14 L-Methionine + 23 L-Serine + 31 L-Alanine + 16 L-Aspartate + 30 Glycine + 13 L-Asparagine + 18 L-Arginine + 11 L-Tryptophan + 17 L-Phenylalanine + 20 L-Lysine + 16 L-Tyrosine + 20 L-Threonine + 6 L-Cysteine + 48 L-Leucine + 5 L-Histidine + 21 L-Valine + 17 L-Proline + 23 L-Isoleucine  (cytoplasm)

6392. PAS_chr3_0291_GPI_G6 Mature
   PAS_chr3_0291_GPI_G6 => PAS_chr3_0291_GPI_G6_mature  (Golgi)

6393. PAS_chr3_0295 folding into vm
   PAS_chr3_0295_peptide => PAS_chr3_0295_folding  (vacuolar membrane)

6394. PAS_chr3_0295 Misfolding
   PAS_chr3_0295_folding => PAS_chr3_0295_misfolding  (vacuolar membrane)

6395. PAS_chr3_0295 Misfolding
   PAS_chr3_0295_misfolding => PAS_chr3_0295_subunit  (vacuolar membrane)

6396. PAS chr3 0305 ERAD misfold sec Kar2p complex
   8 ATP + 8 H2O + PAS_chr3_0305 => 8 ADP + 8 Phosphate + 8 H+ + PAS_chr3_0305_misf  (endoplasmic reticulum)

6397. PAS_chr3_0305_ERAD2B
   PAS_chr3_0305_misf => PAS_chr3_0305_misf_G1  (endoplasmic reticulum)

6398. PAS_chr3_0305_ER no real function3
   PAS_chr3_0305_misf_G1 => PAS_chr3_0305_misf_G2  (endoplasmic reticulum)

6399. PAS_chr3_0305_ER no real function4
   PAS_chr3_0305_misf_G2 => PAS_chr3_0305_misf_G3  (endoplasmic reticulum)

6400. PAS chr3 0305 GPImisfoldII
   PAS_chr3_0305_misf_G3 => PAS_chr3_0305_misf_G4  (endoplasmic reticulum)

6401. PAS_chr3_0305_Survaliancecplx formation of misfoled protein_Yos9p_Hrd3p_Hrd1p_Usa1p_Der1p
   PAS_chr3_0305_misf_G4 => PAS_chr3_0305_misf_G5  (endoplasmic reticulum)

6402. PAS_chr3_0305_cycle_accumulation
   PAS_chr3_0305_misf => PAS_chr3_0305_misf2  (endoplasmic reticulum)

6403. PAS chr3 0305 cycle accumulation sec acc kar2p complex
   80 ATP + 80 H2O + PAS_chr3_0305_misf2 => 80 ADP + 80 Phosphate + 80 H+ + PAS_chr3_0305_misfolding_acc  (endoplasmic reticulum)

6404. PAS chr3 0305 ERAD sec Dsk2p Rad23p Uba1p complex
   PAS_chr3_0305_misf_G6 => PAS_chr3_0305_misfolding  (cytoplasm)

6405. PAS_chr3_0305_degradation_misfolding_c
   PAS_chr3_0305_misfolding => PAS_chr3_0305_subunit  (cytoplasm)

6406. r_PAS_chr3_0305_subunit_degradation
   405 H2O + 405 ATP + PAS_chr3_0305_subunit => 405 H+ + 405 Phosphate + 8 L-Glutamine + 10 L-Glutamate + 405 ADP + 8 L-Methionine + 20 L-Serine + 17 L-Alanine + 21 L-Aspartate + 16 Glycine + 15 L-Asparagine + 14 L-Arginine + 6 L-Tryptophan + 16 L-Phenylalanine + 25 L-Lysine + 14 L-Tyrosine + 15 L-Threonine + 3 L-Cysteine + 42 L-Leucine + 10 L-Histidine + 25 L-Valine + 11 L-Proline + 17 L-Isoleucine  (cytoplasm)

6407. PAS_chr3_0305_s_COPII_normal_ERGL1A_sec_Sec12p_Sar1p_Sec23p_Sec24p_Erv29p_Bet1p_Bos1p_complex Pre budding complex forming for soluble proteins
   H2O + GTP + PAS_chr3_0305 => Phosphate + H+ + GDP + PAS_chr3_0305_COP_coated  (endoplasmic reticulum)

6408. PAS_chr3_0305_s_COPII_normal_ERGL1A_sec_Sec12p_Sar1p_Shl23p_Lst1p_Erv29p_Bet1p_Bos1p_complex Pre budding complex forming for soluble proteins
   H2O + GTP + PAS_chr3_0305 => Phosphate + H+ + GDP + PAS_chr3_0305_COP_coated  (endoplasmic reticulum)

6409. PAS_chr3_0305 Mature
   PAS_chr3_0305 => PAS_chr3_0305_mature  (Golgi)

6410. PAS_chr3_0305_mature_GLER3_final demand
   PAS_chr3_0305_mature => PAS_chr3_0305_folding  (endoplasmic reticulum)

6411. PAS chr3 0306 GPI G6 ERAD sec Dsk2p Rad23p Uba1p complex
   PAS_chr3_0306_GPI_G6_misf_G6 => PAS_chr3_0306_misfolding  (cytoplasm)

6412. PAS_chr3_0306_degradation_misfolding_c
   PAS_chr3_0306_misfolding => PAS_chr3_0306_subunit  (cytoplasm)

6413. r_PAS_chr3_0306_subunit_degradation
   750 H2O + 750 ATP + PAS_chr3_0306_subunit => 750 H+ + 750 Phosphate + 11 L-Glutamine + 38 L-Glutamate + 750 ADP + 14 L-Methionine + 49 L-Serine + 33 L-Alanine + 36 L-Aspartate + 31 Glycine + 36 L-Asparagine + 29 L-Arginine + 6 L-Tryptophan + 26 L-Phenylalanine + 33 L-Lysine + 34 L-Tyrosine + 33 L-Threonine + 17 L-Cysteine + 43 L-Leucine + 7 L-Histidine + 36 L-Valine + 30 L-Proline + 36 L-Isoleucine  (cytoplasm)

6414. PAS_chr3_0306_GPI_G6 Mature
   PAS_chr3_0306_GPI_G6 => PAS_chr3_0306_GPI_G6_mature  (Golgi)

6415. PAS_chr3_0317_degradation_misfolding_c
   PAS_chr3_0317_misfolding => PAS_chr3_0317_subunit  (cytoplasm)

6416. r_PAS_chr3_0317_subunit_degradation
   574 H2O + 574 ATP + PAS_chr3_0317_subunit => 574 H+ + 574 Phosphate + 12 L-Glutamine + 32 L-Glutamate + 574 ADP + 10 L-Methionine + 27 L-Serine + 22 L-Alanine + 31 L-Aspartate + 20 Glycine + 17 L-Asparagine + 20 L-Arginine + 3 L-Tryptophan + 23 L-Phenylalanine + 30 L-Lysine + 19 L-Tyrosine + 23 L-Threonine + 10 L-Cysteine + 54 L-Leucine + 12 L-Histidine + 29 L-Valine + 19 L-Proline + 30 L-Isoleucine  (cytoplasm)

6417. PAS chr3 0317 OG M1 GLOG Golgi O linked manosylation I sec KTR complex
   4 GDP-D-mannose + PAS_chr3_0317_OG_M1 => 4 GDP + PAS_chr3_0317_OG_M1_GOG_G1  (Golgi)

6418. PAS_chr3_0317_OG_M1_GOG_G1 Mature
   PAS_chr3_0317_OG_M1_GOG_G1 => PAS_chr3_0317_OG_M1_GOG_G1_mature  (Golgi)

6419. PAS_chr3_0317_OG_M1_GOG_G1_mature_GLER3_final demand
   PAS_chr3_0317_mature => PAS_chr3_0317_folding  (endoplasmic reticulum)

6420. PAS_chr3_0357_degradation_misfolding_c
   PAS_chr3_0357_misfolding => PAS_chr3_0357_subunit  (cytoplasm)

6421. r_PAS_chr3_0357_subunit_degradation
   634 H2O + 634 ATP + PAS_chr3_0357_subunit => 634 H+ + 634 Phosphate + 12 L-Glutamine + 21 L-Glutamate + 634 ADP + 10 L-Methionine + 31 L-Serine + 35 L-Alanine + 22 L-Aspartate + 35 Glycine + 27 L-Asparagine + 26 L-Arginine + 11 L-Tryptophan + 28 L-Phenylalanine + 24 L-Lysine + 18 L-Tyrosine + 27 L-Threonine + 7 L-Cysteine + 54 L-Leucine + 10 L-Histidine + 30 L-Valine + 27 L-Proline + 34 L-Isoleucine  (cytoplasm)

6422. PAS chr3 0357 M8 GLNG Golgi N linked glycosylation I sec Och1p complex
   2 GDP-D-mannose + PAS_chr3_0357_M8 => 2 GDP + PAS_chr3_0357_M8_GNG_G1  (Golgi)

6423. PAS chr3 0357 M8 GLNG Golgi N linked glycosylation II sec MPOLI complex
   3.6 GDP-D-mannose + PAS_chr3_0357_M8_GNG_G1 => 3.6 GDP + PAS_chr3_0357_M8_GNG_G2  (Golgi)

6424. PAS chr3 0357 M8 GLNG Golgi N linked glycosylation III sec MPoLII complex
   12 GDP-D-mannose + PAS_chr3_0357_M8_GNG_G2 => 12 GDP + PAS_chr3_0357_M8_GNG_G3  (Golgi)

6425. PAS chr3 0357 M8 GLNG Golgi N linked glycosylation II sec Mnn2pA complex
   0.4 GDP-D-mannose + PAS_chr3_0357_M8_GNG_G3 => 0.4 GDP + PAS_chr3_0357_M8_GNG_G4  (Golgi)

6426. PAS_chr3_0357_M8_GNG_G4 Mature
   PAS_chr3_0357_M8_GNG_G4 => PAS_chr3_0357_M8_GNG_G4_mature  (Golgi)

6427. PAS chr3 0357 M8 GLNG Golgi N linked glycosylation II sec Mnn2pB complex
   0.4 GDP-D-mannose + PAS_chr3_0357_M8_GNG_G3 => 0.4 GDP + PAS_chr3_0357_M8_GNG_G4  (Golgi)

6428. PAS chr3 0357 M8 GLNG Golgi N linked glycosylation II sec Mnn2pC complex
   0.4 GDP-D-mannose + PAS_chr3_0357_M8_GNG_G3 => 0.4 GDP + PAS_chr3_0357_M8_GNG_G4  (Golgi)

6429. PAS_chr3_0365 folding into m
   PAS_chr3_0365_peptide => PAS_chr3_0365_folding  (mitochondrion)

6430. PAS_chr3_0365 Misfolding
   PAS_chr3_0365_folding => PAS_chr3_0365_misfolding  (mitochondrion)

6431. PAS_chr3_0365 Misfolding
   PAS_chr3_0365_misfolding => PAS_chr3_0365_subunit  (mitochondrion)

6432. PAS_chr3_0368_degradation_misfolding_c
   PAS_chr3_0368_misfolding => PAS_chr3_0368_subunit  (cytoplasm)

6433. r_PAS_chr3_0368_subunit_degradation
   1554 H2O + 1554 ATP + PAS_chr3_0368_subunit => 1554 H+ + 1554 Phosphate + 39 L-Glutamine + 78 L-Glutamate + 1554 ADP + 33 L-Methionine + 90 L-Serine + 79 L-Alanine + 61 L-Aspartate + 68 Glycine + 41 L-Asparagine + 38 L-Arginine + 15 L-Tryptophan + 66 L-Phenylalanine + 81 L-Lysine + 36 L-Tyrosine + 66 L-Threonine + 20 L-Cysteine + 126 L-Leucine + 27 L-Histidine + 80 L-Valine + 64 L-Proline + 89 L-Isoleucine  (cytoplasm)

6434. PAS chr3 0368 OG M1 M8 GLNG Golgi N linked glycosylation I sec Och1p complex
   2 GDP-D-mannose + PAS_chr3_0368_OG_M1_M8 => 2 GDP + PAS_chr3_0368_OG_M1_M8_GNG_G1  (Golgi)

6435. PAS chr3 0368 OG M1 M8 GLNG Golgi N linked glycosylation II sec MPOLI complex
   3.6 GDP-D-mannose + PAS_chr3_0368_OG_M1_M8_GNG_G1 => 3.6 GDP + PAS_chr3_0368_OG_M1_M8_GNG_G2  (Golgi)

6436. PAS chr3 0368 OG M1 M8 GLNG Golgi N linked glycosylation III sec MPoLII complex
   12 GDP-D-mannose + PAS_chr3_0368_OG_M1_M8_GNG_G2 => 12 GDP + PAS_chr3_0368_OG_M1_M8_GNG_G3  (Golgi)

6437. PAS chr3 0368 OG M1 M8 GLNG Golgi N linked glycosylation II sec Mnn2pA complex
   0.4 GDP-D-mannose + PAS_chr3_0368_OG_M1_M8_GNG_G3 => 0.4 GDP + PAS_chr3_0368_OG_M1_M8_GNG_G4  (Golgi)

6438. PAS chr3 0368 OG M1 M8 GNG G4 GLOG Golgi O linked manosylation I sec KTR complex
   2 GDP-D-mannose + PAS_chr3_0368_OG_M1_M8_GNG_G4 => 2 GDP + PAS_chr3_0368_OG_M1_M8_GNG_G4_GOG_G1  (Golgi)

6439. PAS_chr3_0368_OG_M1_M8_GNG_G4_GOG_G1 Mature
   PAS_chr3_0368_OG_M1_M8_GNG_G4_GOG_G1 => PAS_chr3_0368_OG_M1_M8_GNG_G4_GOG_G1_mature  (Golgi)

6440. PAS chr3 0368 OG M1 M8 GLNG Golgi N linked glycosylation II sec Mnn2pB complex
   0.4 GDP-D-mannose + PAS_chr3_0368_OG_M1_M8_GNG_G3 => 0.4 GDP + PAS_chr3_0368_OG_M1_M8_GNG_G4  (Golgi)

6441. PAS chr3 0368 OG M1 M8 GLNG Golgi N linked glycosylation II sec Mnn2pC complex
   0.4 GDP-D-mannose + PAS_chr3_0368_OG_M1_M8_GNG_G3 => 0.4 GDP + PAS_chr3_0368_OG_M1_M8_GNG_G4  (Golgi)

6442. PAS chr3 0369 GPI G6 ERAD sec Dsk2p Rad23p Uba1p complex
   PAS_chr3_0369_GPI_G6_misf_G6 => PAS_chr3_0369_misfolding  (cytoplasm)

6443. PAS_chr3_0369_degradation_misfolding_c
   PAS_chr3_0369_misfolding => PAS_chr3_0369_subunit  (cytoplasm)

6444. r_PAS_chr3_0369_subunit_degradation
   643 H2O + 643 ATP + PAS_chr3_0369_subunit => 643 H+ + 643 Phosphate + 13 L-Glutamine + 11 L-Glutamate + 643 ADP + 6 L-Methionine + 44 L-Serine + 23 L-Alanine + 12 L-Aspartate + 25 Glycine + 25 L-Asparagine + 18 L-Arginine + 10 L-Tryptophan + 39 L-Phenylalanine + 20 L-Lysine + 22 L-Tyrosine + 32 L-Threonine + 8 L-Cysteine + 81 L-Leucine + 10 L-Histidine + 42 L-Valine + 22 L-Proline + 33 L-Isoleucine  (cytoplasm)

6445. PAS_chr3_0369_GPI_G6 Mature
   PAS_chr3_0369_GPI_G6 => PAS_chr3_0369_GPI_G6_mature  (Golgi)

6446. PAS_chr3_0371_degradation_misfolding_c
   PAS_chr3_0371_misfolding => PAS_chr3_0371_subunit  (cytoplasm)

6447. r_PAS_chr3_0371_subunit_degradation
   497 H2O + 497 ATP + PAS_chr3_0371_subunit => 497 H+ + 497 Phosphate + 14 L-Glutamine + 31 L-Glutamate + 497 ADP + 14 L-Methionine + 16 L-Serine + 34 L-Alanine + 24 L-Aspartate + 32 Glycine + 12 L-Asparagine + 15 L-Arginine + 5 L-Tryptophan + 16 L-Phenylalanine + 30 L-Lysine + 26 L-Tyrosine + 26 L-Threonine + 2 L-Cysteine + 25 L-Leucine + 9 L-Histidine + 29 L-Valine + 13 L-Proline + 11 L-Isoleucine  (cytoplasm)

6448. PAS chr3 0371 M8 GLNG Golgi N linked glycosylation I sec Och1p complex
   GDP-D-mannose + PAS_chr3_0371_M8 => GDP + PAS_chr3_0371_M8_GNG_G1  (Golgi)

6449. PAS chr3 0371 M8 GLNG Golgi N linked glycosylation II sec MPOLI complex
   1.8 GDP-D-mannose + PAS_chr3_0371_M8_GNG_G1 => 1.8 GDP + PAS_chr3_0371_M8_GNG_G2  (Golgi)

6450. PAS chr3 0371 M8 GLNG Golgi N linked glycosylation III sec MPoLII complex
   6 GDP-D-mannose + PAS_chr3_0371_M8_GNG_G2 => 6 GDP + PAS_chr3_0371_M8_GNG_G3  (Golgi)

6451. PAS chr3 0371 M8 GLNG Golgi N linked glycosylation II sec Mnn2pA complex
   0.2 GDP-D-mannose + PAS_chr3_0371_M8_GNG_G3 => 0.2 GDP + PAS_chr3_0371_M8_GNG_G4  (Golgi)

6452. PAS_chr3_0371_M8_GNG_G4 Mature
   PAS_chr3_0371_M8_GNG_G4 => PAS_chr3_0371_M8_GNG_G4_mature  (Golgi)

6453. PAS chr3 0371 M8 GLNG Golgi N linked glycosylation II sec Mnn2pB complex
   0.2 GDP-D-mannose + PAS_chr3_0371_M8_GNG_G3 => 0.2 GDP + PAS_chr3_0371_M8_GNG_G4  (Golgi)

6454. PAS chr3 0371 M8 GLNG Golgi N linked glycosylation II sec Mnn2pC complex
   0.2 GDP-D-mannose + PAS_chr3_0371_M8_GNG_G3 => 0.2 GDP + PAS_chr3_0371_M8_GNG_G4  (Golgi)

6455. PAS_chr3_0371_M8_GNG_G4_mature_GLER3_final demand
   PAS_chr3_0371_mature => PAS_chr3_0371_folding  (endoplasmic reticulum)

6456. PAS chr3 0386 ERAD misfold sec Kar2p complex
   10 ATP + 10 H2O + PAS_chr3_0386 => 10 ADP + 10 Phosphate + 10 H+ + PAS_chr3_0386_misf  (endoplasmic reticulum)

6457. PAS_chr3_0386_ERAD2B
   PAS_chr3_0386_misf => PAS_chr3_0386_misf_G1  (endoplasmic reticulum)

6458. PAS_chr3_0386_ER no real function3
   PAS_chr3_0386_misf_G1 => PAS_chr3_0386_misf_G2  (endoplasmic reticulum)

6459. PAS_chr3_0386_ER no real function4
   PAS_chr3_0386_misf_G2 => PAS_chr3_0386_misf_G3  (endoplasmic reticulum)

6460. PAS chr3 0386 GPImisfoldII
   PAS_chr3_0386_misf_G3 => PAS_chr3_0386_misf_G4  (endoplasmic reticulum)

6461. PAS chr3 0386 sec Ubc6p Ubc7p Hrd1p Hrd3p Der1p complex
   PAS_chr3_0386_misf_G4 => PAS_chr3_0386_misf_G5  (endoplasmic reticulum)

6462. PAS_chr3_0386_ERADM2_sec_Ubc6p_Ubc7p_Doa10p_complex
   PAS_chr3_0386_misf_G4 => PAS_chr3_0386_misf_G5  (endoplasmic reticulum)

6463. PAS_chr3_0386_cycle_accumulation
   PAS_chr3_0386_misf => PAS_chr3_0386_misf2  (endoplasmic reticulum)

6464. PAS chr3 0386 cycle accumulation sec acc kar2p complex
   100 ATP + 100 H2O + PAS_chr3_0386_misf2 => 100 ADP + 100 Phosphate + 100 H+ + PAS_chr3_0386_misfolding_acc  (endoplasmic reticulum)

6465. PAS chr3 0386 ERAD sec Dsk2p Rad23p Uba1p complex
   PAS_chr3_0386_misf_G6 => PAS_chr3_0386_misfolding  (cytoplasm)

6466. PAS_chr3_0386_degradation_misfolding_c
   PAS_chr3_0386_misfolding => PAS_chr3_0386_subunit  (cytoplasm)

6467. r_PAS_chr3_0386_subunit_degradation
   509 H2O + 509 ATP + PAS_chr3_0386_subunit => 509 H+ + 509 Phosphate + 13 L-Glutamine + 13 L-Glutamate + 509 ADP + 8 L-Methionine + 31 L-Serine + 23 L-Alanine + 13 L-Aspartate + 22 Glycine + 8 L-Asparagine + 16 L-Arginine + 9 L-Tryptophan + 34 L-Phenylalanine + 22 L-Lysine + 28 L-Tyrosine + 24 L-Threonine + 3 L-Cysteine + 62 L-Leucine + 7 L-Histidine + 21 L-Valine + 11 L-Proline + 25 L-Isoleucine  (cytoplasm)

6468. PAS_chr3_0386_COPII_TransM_ERGL1B_sec_Sec12p_Sar1p_Sec23p_Sec24p_Bet1p_Bos1p_complex Pre budding complex forming for soluble proteins
   H2O + GTP + PAS_chr3_0386 => Phosphate + H+ + GDP + PAS_chr3_0386_COP_coated  (endoplasmic reticulum)

6469. PAS_chr3_0386_COPII_TransM_ERGL1B_sec_Sec12p_Sar1p_Shl23p_Lst1p_Bet1p_Bos1p_complex Pre budding complex forming for soluble proteins
   H2O + GTP + PAS_chr3_0386 => Phosphate + H+ + GDP + PAS_chr3_0386_COP_coated  (endoplasmic reticulum)

6470. PAS_chr3_0386 Mature
   PAS_chr3_0386 => PAS_chr3_0386_mature  (Golgi)

6471. PAS_chr3_0402 folding into m
   PAS_chr3_0402_peptide => PAS_chr3_0402_folding  (mitochondrion)

6472. PAS_chr3_0402 Misfolding
   PAS_chr3_0402_folding => PAS_chr3_0402_misfolding  (mitochondrion)

6473. PAS_chr3_0402 Misfolding
   PAS_chr3_0402_misfolding => PAS_chr3_0402_subunit  (mitochondrion)

6474. PAS_chr3_0408 folding into m
   PAS_chr3_0408_peptide => PAS_chr3_0408_folding  (mitochondrion)

6475. PAS_chr3_0408 Misfolding
   PAS_chr3_0408_folding => PAS_chr3_0408_misfolding  (mitochondrion)

6476. PAS_chr3_0408 Misfolding
   PAS_chr3_0408_misfolding => PAS_chr3_0408_subunit  (mitochondrion)

6477. PAS_chr3_0409_degradation_misfolding_c
   PAS_chr3_0409_misfolding => PAS_chr3_0409_subunit  (cytoplasm)

6478. r_PAS_chr3_0409_subunit_degradation
   1111 H2O + 1111 ATP + PAS_chr3_0409_subunit => 1111 H+ + 1111 Phosphate + 21 L-Glutamine + 65 L-Glutamate + 1111 ADP + 15 L-Methionine + 74 L-Serine + 51 L-Alanine + 38 L-Aspartate + 61 Glycine + 39 L-Asparagine + 40 L-Arginine + 14 L-Tryptophan + 38 L-Phenylalanine + 51 L-Lysine + 15 L-Tyrosine + 57 L-Threonine + 10 L-Cysteine + 86 L-Leucine + 18 L-Histidine + 57 L-Valine + 39 L-Proline + 67 L-Isoleucine  (cytoplasm)

6479. PAS chr3 0409 OG M1 GLOG Golgi O linked manosylation I sec KTR complex
   4 GDP-D-mannose + PAS_chr3_0409_OG_M1 => 4 GDP + PAS_chr3_0409_OG_M1_GOG_G1  (Golgi)

6480. PAS_chr3_0409_OG_M1_GOG_G1 Mature
   PAS_chr3_0409_OG_M1_GOG_G1 => PAS_chr3_0409_OG_M1_GOG_G1_mature  (Golgi)

6481. PAS_chr3_0424 folding into m
   PAS_chr3_0424_peptide => PAS_chr3_0424_folding  (mitochondrion)

6482. PAS_chr3_0424 Misfolding
   PAS_chr3_0424_folding => PAS_chr3_0424_misfolding  (mitochondrion)

6483. PAS_chr3_0424 Misfolding
   PAS_chr3_0424_misfolding => PAS_chr3_0424_subunit  (mitochondrion)

6484. PAS_chr3_0425_degradation_misfolding_c
   PAS_chr3_0425_misfolding => PAS_chr3_0425_subunit  (cytoplasm)

6485. r_PAS_chr3_0425_subunit_degradation
   430 H2O + 430 ATP + PAS_chr3_0425_subunit => 430 H+ + 430 Phosphate + 23 L-Glutamine + 14 L-Glutamate + 430 ADP + 4 L-Methionine + 19 L-Serine + 10 L-Alanine + 19 L-Aspartate + 16 Glycine + 7 L-Asparagine + 15 L-Arginine + 6 L-Tryptophan + 28 L-Phenylalanine + 20 L-Lysine + 20 L-Tyrosine + 20 L-Threonine + 2 L-Cysteine + 28 L-Leucine + 16 L-Histidine + 24 L-Valine + 16 L-Proline + 25 L-Isoleucine  (cytoplasm)

6486. PAS chr3 0425 M8 GLNG Golgi N linked glycosylation I sec Och1p complex
   3 GDP-D-mannose + PAS_chr3_0425_M8 => 3 GDP + PAS_chr3_0425_M8_GNG_G1  (Golgi)

6487. PAS chr3 0425 M8 GLNG Golgi N linked glycosylation II sec MPOLI complex
   5.4 GDP-D-mannose + PAS_chr3_0425_M8_GNG_G1 => 5.4 GDP + PAS_chr3_0425_M8_GNG_G2  (Golgi)

6488. PAS chr3 0425 M8 GLNG Golgi N linked glycosylation III sec MPoLII complex
   18 GDP-D-mannose + PAS_chr3_0425_M8_GNG_G2 => 18 GDP + PAS_chr3_0425_M8_GNG_G3  (Golgi)

6489. PAS chr3 0425 M8 GLNG Golgi N linked glycosylation II sec Mnn2pA complex
   0.6 GDP-D-mannose + PAS_chr3_0425_M8_GNG_G3 => 0.6 GDP + PAS_chr3_0425_M8_GNG_G4  (Golgi)

6490. PAS_chr3_0425_M8_GNG_G4 Mature
   PAS_chr3_0425_M8_GNG_G4 => PAS_chr3_0425_M8_GNG_G4_mature  (Golgi)

6491. PAS chr3 0425 M8 GLNG Golgi N linked glycosylation II sec Mnn2pB complex
   0.6 GDP-D-mannose + PAS_chr3_0425_M8_GNG_G3 => 0.6 GDP + PAS_chr3_0425_M8_GNG_G4  (Golgi)

6492. PAS chr3 0425 M8 GLNG Golgi N linked glycosylation II sec Mnn2pC complex
   0.6 GDP-D-mannose + PAS_chr3_0425_M8_GNG_G3 => 0.6 GDP + PAS_chr3_0425_M8_GNG_G4  (Golgi)

6493. PAS_chr3_0428_DSB_PDI_BIP_NEFS_complex Formation of folding complex with Kar2ATP and disulfide bond formation
   2.475 ATP + 2.475 H2O + PAS_chr3_0428 => 2.475 ADP + 2.475 Phosphate + 2.475 H+ + PAS_chr3_0428_Kar2ATPcplx  (endoplasmic reticulum)

6494. PAS chr3 0428 DSB ERAD sec Dsk2p Rad23p Uba1p complex
   PAS_chr3_0428_DSB_misf_G6 => PAS_chr3_0428_misfolding  (cytoplasm)

6495. PAS_chr3_0428_degradation_misfolding_c
   PAS_chr3_0428_misfolding => PAS_chr3_0428_subunit  (cytoplasm)

6496. r_PAS_chr3_0428_subunit_degradation
   128 H2O + 128 ATP + PAS_chr3_0428_subunit => 128 H+ + 128 Phosphate + 3 L-Glutamine + 6 L-Glutamate + 128 ADP + 6 L-Methionine + 3 L-Serine + 6 L-Alanine + 9 L-Aspartate + 5 Glycine + 10 L-Asparagine + 5 L-Arginine + 2 L-Tryptophan + 3 L-Phenylalanine + 11 L-Lysine + 2 L-Tyrosine + 3 L-Threonine + 4 L-Cysteine + 8 L-Leucine + L-Histidine + 3 L-Valine + 10 L-Proline  (cytoplasm)

6497. PAS_chr3_0428_DSB Mature
   PAS_chr3_0428_DSB => PAS_chr3_0428_DSB_mature  (Golgi)

6498. PAS_chr3_0429 folding into m
   PAS_chr3_0429_peptide => PAS_chr3_0429_folding  (mitochondrion)

6499. PAS_chr3_0429 Misfolding
   PAS_chr3_0429_folding => PAS_chr3_0429_misfolding  (mitochondrion)

6500. PAS_chr3_0429 Misfolding
   PAS_chr3_0429_misfolding => PAS_chr3_0429_subunit  (mitochondrion)

6501. PAS_chr3_0434 folding into m
   PAS_chr3_0434_peptide => PAS_chr3_0434_folding  (mitochondrion)

6502. PAS_chr3_0434 Misfolding
   PAS_chr3_0434_folding => PAS_chr3_0434_misfolding  (mitochondrion)

6503. PAS_chr3_0434 Misfolding
   PAS_chr3_0434_misfolding => PAS_chr3_0434_subunit  (mitochondrion)

6504. PAS_chr3_0440_degradation_misfolding_c
   PAS_chr3_0440_misfolding => PAS_chr3_0440_subunit  (cytoplasm)

6505. r_PAS_chr3_0440_subunit_degradation
   717 H2O + 717 ATP + PAS_chr3_0440_subunit => 717 H+ + 717 Phosphate + 20 L-Glutamine + 22 L-Glutamate + 717 ADP + 19 L-Methionine + 34 L-Serine + 47 L-Alanine + 31 L-Aspartate + 44 Glycine + 24 L-Asparagine + 22 L-Arginine + 14 L-Tryptophan + 42 L-Phenylalanine + 27 L-Lysine + 15 L-Tyrosine + 25 L-Threonine + 5 L-Cysteine + 51 L-Leucine + 12 L-Histidine + 43 L-Valine + 20 L-Proline + 36 L-Isoleucine  (cytoplasm)

6506. PAS chr3 0440 M8 GLNG Golgi N linked glycosylation I sec Och1p complex
   2 GDP-D-mannose + PAS_chr3_0440_M8 => 2 GDP + PAS_chr3_0440_M8_GNG_G1  (Golgi)

6507. PAS chr3 0440 M8 GLNG Golgi N linked glycosylation II sec MPOLI complex
   3.6 GDP-D-mannose + PAS_chr3_0440_M8_GNG_G1 => 3.6 GDP + PAS_chr3_0440_M8_GNG_G2  (Golgi)

6508. PAS chr3 0440 M8 GLNG Golgi N linked glycosylation III sec MPoLII complex
   12 GDP-D-mannose + PAS_chr3_0440_M8_GNG_G2 => 12 GDP + PAS_chr3_0440_M8_GNG_G3  (Golgi)

6509. PAS chr3 0440 M8 GLNG Golgi N linked glycosylation II sec Mnn2pA complex
   0.4 GDP-D-mannose + PAS_chr3_0440_M8_GNG_G3 => 0.4 GDP + PAS_chr3_0440_M8_GNG_G4  (Golgi)

6510. PAS_chr3_0440_M8_GNG_G4 Mature
   PAS_chr3_0440_M8_GNG_G4 => PAS_chr3_0440_M8_GNG_G4_mature  (Golgi)

6511. PAS chr3 0440 M8 GLNG Golgi N linked glycosylation II sec Mnn2pB complex
   0.4 GDP-D-mannose + PAS_chr3_0440_M8_GNG_G3 => 0.4 GDP + PAS_chr3_0440_M8_GNG_G4  (Golgi)

6512. PAS chr3 0440 M8 GLNG Golgi N linked glycosylation II sec Mnn2pC complex
   0.4 GDP-D-mannose + PAS_chr3_0440_M8_GNG_G3 => 0.4 GDP + PAS_chr3_0440_M8_GNG_G4  (Golgi)

6513. PAS_chr3_0454_degradation_misfolding_c
   PAS_chr3_0454_misfolding => PAS_chr3_0454_subunit  (cytoplasm)

6514. r_PAS_chr3_0454_subunit_degradation
   345 H2O + 345 ATP + PAS_chr3_0454_subunit => 345 H+ + 345 Phosphate + 8 L-Glutamine + 5 L-Glutamate + 345 ADP + 5 L-Methionine + 32 L-Serine + 16 L-Alanine + 6 L-Aspartate + 10 Glycine + 15 L-Asparagine + 6 L-Arginine + 6 L-Tryptophan + 19 L-Phenylalanine + 9 L-Lysine + 12 L-Tyrosine + 13 L-Threonine + 5 L-Cysteine + 37 L-Leucine + 5 L-Histidine + 27 L-Valine + 8 L-Proline + 23 L-Isoleucine  (cytoplasm)

6515. PAS chr3 0454 OG M1 M8 GLNG Golgi N linked glycosylation I sec Och1p complex
   2 GDP-D-mannose + PAS_chr3_0454_OG_M1_M8 => 2 GDP + PAS_chr3_0454_OG_M1_M8_GNG_G1  (Golgi)

6516. PAS chr3 0454 OG M1 M8 GLNG Golgi N linked glycosylation II sec MPOLI complex
   3.6 GDP-D-mannose + PAS_chr3_0454_OG_M1_M8_GNG_G1 => 3.6 GDP + PAS_chr3_0454_OG_M1_M8_GNG_G2  (Golgi)

6517. PAS chr3 0454 OG M1 M8 GLNG Golgi N linked glycosylation III sec MPoLII complex
   12 GDP-D-mannose + PAS_chr3_0454_OG_M1_M8_GNG_G2 => 12 GDP + PAS_chr3_0454_OG_M1_M8_GNG_G3  (Golgi)

6518. PAS chr3 0454 OG M1 M8 GLNG Golgi N linked glycosylation II sec Mnn2pA complex
   0.4 GDP-D-mannose + PAS_chr3_0454_OG_M1_M8_GNG_G3 => 0.4 GDP + PAS_chr3_0454_OG_M1_M8_GNG_G4  (Golgi)

6519. PAS chr3 0454 OG M1 M8 GNG G4 GLOG Golgi O linked manosylation I sec KTR complex
   2 GDP-D-mannose + PAS_chr3_0454_OG_M1_M8_GNG_G4 => 2 GDP + PAS_chr3_0454_OG_M1_M8_GNG_G4_GOG_G1  (Golgi)

6520. PAS_chr3_0454_OG_M1_M8_GNG_G4_GOG_G1 Mature
   PAS_chr3_0454_OG_M1_M8_GNG_G4_GOG_G1 => PAS_chr3_0454_OG_M1_M8_GNG_G4_GOG_G1_mature  (Golgi)

6521. PAS chr3 0454 OG M1 M8 GLNG Golgi N linked glycosylation II sec Mnn2pB complex
   0.4 GDP-D-mannose + PAS_chr3_0454_OG_M1_M8_GNG_G3 => 0.4 GDP + PAS_chr3_0454_OG_M1_M8_GNG_G4  (Golgi)

6522. PAS chr3 0454 OG M1 M8 GLNG Golgi N linked glycosylation II sec Mnn2pC complex
   0.4 GDP-D-mannose + PAS_chr3_0454_OG_M1_M8_GNG_G3 => 0.4 GDP + PAS_chr3_0454_OG_M1_M8_GNG_G4  (Golgi)

6523. PAS_chr3_0460 folding into m
   PAS_chr3_0460_peptide => PAS_chr3_0460_folding  (mitochondrion)

6524. PAS_chr3_0460 Misfolding
   PAS_chr3_0460_folding => PAS_chr3_0460_misfolding  (mitochondrion)

6525. PAS_chr3_0460 Misfolding
   PAS_chr3_0460_misfolding => PAS_chr3_0460_subunit  (mitochondrion)

6526. PAS_chr3_0462 folding into m
   PAS_chr3_0462_peptide => PAS_chr3_0462_folding  (mitochondrion)

6527. PAS_chr3_0462 Misfolding
   PAS_chr3_0462_folding => PAS_chr3_0462_misfolding  (mitochondrion)

6528. PAS_chr3_0462 Misfolding
   PAS_chr3_0462_misfolding => PAS_chr3_0462_subunit  (mitochondrion)

6529. PAS_chr3_0467_degradation_misfolding_c
   PAS_chr3_0467_misfolding => PAS_chr3_0467_subunit  (cytoplasm)

6530. r_PAS_chr3_0467_subunit_degradation
   656 H2O + 656 ATP + PAS_chr3_0467_subunit => 656 H+ + 656 Phosphate + 17 L-Glutamine + 25 L-Glutamate + 656 ADP + 23 L-Methionine + 39 L-Serine + 23 L-Alanine + 18 L-Aspartate + 22 Glycine + 20 L-Asparagine + 22 L-Arginine + 14 L-Tryptophan + 42 L-Phenylalanine + 33 L-Lysine + 29 L-Tyrosine + 25 L-Threonine + 3 L-Cysteine + 69 L-Leucine + 10 L-Histidine + 24 L-Valine + 15 L-Proline + 33 L-Isoleucine  (cytoplasm)

6531. PAS chr3 0467 GPI G6 M8 GLNG Golgi N linked glycosylation I sec Och1p complex
   GDP-D-mannose + PAS_chr3_0467_GPI_G6_M8 => GDP + PAS_chr3_0467_GPI_G6_M8_GNG_G1  (Golgi)

6532. PAS chr3 0467 GPI G6 M8 GLNG Golgi N linked glycosylation II sec MPOLI complex
   1.8 GDP-D-mannose + PAS_chr3_0467_GPI_G6_M8_GNG_G1 => 1.8 GDP + PAS_chr3_0467_GPI_G6_M8_GNG_G2  (Golgi)

6533. PAS chr3 0467 GPI G6 M8 GLNG Golgi N linked glycosylation III sec MPoLII complex
   6 GDP-D-mannose + PAS_chr3_0467_GPI_G6_M8_GNG_G2 => 6 GDP + PAS_chr3_0467_GPI_G6_M8_GNG_G3  (Golgi)

6534. PAS chr3 0467 GPI G6 M8 GLNG Golgi N linked glycosylation II sec Mnn2pA complex
   0.2 GDP-D-mannose + PAS_chr3_0467_GPI_G6_M8_GNG_G3 => 0.2 GDP + PAS_chr3_0467_GPI_G6_M8_GNG_G4  (Golgi)

6535. PAS_chr3_0467_GPI_G6_M8_GNG_G4 Mature
   PAS_chr3_0467_GPI_G6_M8_GNG_G4 => PAS_chr3_0467_GPI_G6_M8_GNG_G4_mature  (Golgi)

6536. PAS chr3 0467 GPI G6 M8 GLNG Golgi N linked glycosylation II sec Mnn2pB complex
   0.2 GDP-D-mannose + PAS_chr3_0467_GPI_G6_M8_GNG_G3 => 0.2 GDP + PAS_chr3_0467_GPI_G6_M8_GNG_G4  (Golgi)

6537. PAS chr3 0467 GPI G6 M8 GLNG Golgi N linked glycosylation II sec Mnn2pC complex
   0.2 GDP-D-mannose + PAS_chr3_0467_GPI_G6_M8_GNG_G3 => 0.2 GDP + PAS_chr3_0467_GPI_G6_M8_GNG_G4  (Golgi)

6538. PAS_chr3_0482 folding into m
   PAS_chr3_0482_peptide => PAS_chr3_0482_folding  (mitochondrion)

6539. PAS_chr3_0482 Misfolding
   PAS_chr3_0482_folding => PAS_chr3_0482_misfolding  (mitochondrion)

6540. PAS_chr3_0482 Misfolding
   PAS_chr3_0482_misfolding => PAS_chr3_0482_subunit  (mitochondrion)

6541. PAS chr3 0489 ERAD misfold sec Kar2p complex
   21 ATP + 21 H2O + PAS_chr3_0489 => 21 ADP + 21 Phosphate + 21 H+ + PAS_chr3_0489_misf  (endoplasmic reticulum)

6542. PAS_chr3_0489_ERAD2B
   PAS_chr3_0489_misf => PAS_chr3_0489_misf_G1  (endoplasmic reticulum)

6543. PAS_chr3_0489_ER no real function3
   PAS_chr3_0489_misf_G1 => PAS_chr3_0489_misf_G2  (endoplasmic reticulum)

6544. PAS_chr3_0489_ER no real function4
   PAS_chr3_0489_misf_G2 => PAS_chr3_0489_misf_G3  (endoplasmic reticulum)

6545. PAS chr3 0489 GPImisfoldII
   PAS_chr3_0489_misf_G3 => PAS_chr3_0489_misf_G4  (endoplasmic reticulum)

6546. PAS_chr3_0489_Survaliancecplx formation of misfoled protein_Yos9p_Hrd3p_Hrd1p_Usa1p_Der1p
   PAS_chr3_0489_misf_G4 => PAS_chr3_0489_misf_G5  (endoplasmic reticulum)

6547. PAS_chr3_0489_cycle_accumulation
   PAS_chr3_0489_misf => PAS_chr3_0489_misf2  (endoplasmic reticulum)

6548. PAS chr3 0489 cycle accumulation sec acc kar2p complex
   210 ATP + 210 H2O + PAS_chr3_0489_misf2 => 210 ADP + 210 Phosphate + 210 H+ + PAS_chr3_0489_misfolding_acc  (endoplasmic reticulum)

6549. PAS chr3 0489 ERAD sec Dsk2p Rad23p Uba1p complex
   PAS_chr3_0489_misf_G6 => PAS_chr3_0489_misfolding  (cytoplasm)

6550. PAS_chr3_0489_degradation_misfolding_c
   PAS_chr3_0489_misfolding => PAS_chr3_0489_subunit  (cytoplasm)

6551. r_PAS_chr3_0489_subunit_degradation
   1108 H2O + 1108 ATP + PAS_chr3_0489_subunit => 1108 H+ + 1108 Phosphate + 17 L-Glutamine + 41 L-Glutamate + 1108 ADP + 14 L-Methionine + 74 L-Serine + 55 L-Alanine + 45 L-Aspartate + 57 Glycine + 30 L-Asparagine + 32 L-Arginine + 15 L-Tryptophan + 50 L-Phenylalanine + 49 L-Lysine + 43 L-Tyrosine + 45 L-Threonine + 7 L-Cysteine + 73 L-Leucine + 21 L-Histidine + 73 L-Valine + 44 L-Proline + 69 L-Isoleucine  (cytoplasm)

6552. PAS_chr3_0489_COPII_TransM_ERGL1B_sec_Sec12p_Sar1p_Sec23p_Sec24p_Bet1p_Bos1p_complex Pre budding complex forming for soluble proteins
   H2O + GTP + PAS_chr3_0489 => Phosphate + H+ + GDP + PAS_chr3_0489_COP_coated  (endoplasmic reticulum)

6553. PAS_chr3_0489_COPII_TransM_ERGL1B_sec_Sec12p_Sar1p_Shl23p_Lst1p_Bet1p_Bos1p_complex Pre budding complex forming for soluble proteins
   H2O + GTP + PAS_chr3_0489 => Phosphate + H+ + GDP + PAS_chr3_0489_COP_coated  (endoplasmic reticulum)

6554. PAS_chr3_0489 Mature
   PAS_chr3_0489 => PAS_chr3_0489_mature  (Golgi)

6555. PAS_chr3_0495 folding into vm
   PAS_chr3_0495_peptide => PAS_chr3_0495_folding  (vacuolar membrane)

6556. PAS_chr3_0495 Misfolding
   PAS_chr3_0495_folding => PAS_chr3_0495_misfolding  (vacuolar membrane)

6557. PAS_chr3_0495 Misfolding
   PAS_chr3_0495_misfolding => PAS_chr3_0495_subunit  (vacuolar membrane)

6558. PAS_chr3_0507_degradation_misfolding_c
   PAS_chr3_0507_misfolding => PAS_chr3_0507_subunit  (cytoplasm)

6559. r_PAS_chr3_0507_subunit_degradation
   659 H2O + 659 ATP + PAS_chr3_0507_subunit => 659 H+ + 659 Phosphate + 15 L-Glutamine + 31 L-Glutamate + 659 ADP + 19 L-Methionine + 27 L-Serine + 40 L-Alanine + 35 L-Aspartate + 19 Glycine + 18 L-Asparagine + 18 L-Arginine + 10 L-Tryptophan + 28 L-Phenylalanine + 43 L-Lysine + 21 L-Tyrosine + 21 L-Threonine + 9 L-Cysteine + 37 L-Leucine + 9 L-Histidine + 36 L-Valine + 30 L-Proline + 42 L-Isoleucine  (cytoplasm)

6560. PAS chr3 0507 M8 GLNG Golgi N linked glycosylation I sec Och1p complex
   GDP-D-mannose + PAS_chr3_0507_M8 => GDP + PAS_chr3_0507_M8_GNG_G1  (Golgi)

6561. PAS chr3 0507 M8 GLNG Golgi N linked glycosylation II sec MPOLI complex
   1.8 GDP-D-mannose + PAS_chr3_0507_M8_GNG_G1 => 1.8 GDP + PAS_chr3_0507_M8_GNG_G2  (Golgi)

6562. PAS chr3 0507 M8 GLNG Golgi N linked glycosylation III sec MPoLII complex
   6 GDP-D-mannose + PAS_chr3_0507_M8_GNG_G2 => 6 GDP + PAS_chr3_0507_M8_GNG_G3  (Golgi)

6563. PAS chr3 0507 M8 GLNG Golgi N linked glycosylation II sec Mnn2pA complex
   0.2 GDP-D-mannose + PAS_chr3_0507_M8_GNG_G3 => 0.2 GDP + PAS_chr3_0507_M8_GNG_G4  (Golgi)

6564. PAS_chr3_0507_M8_GNG_G4 Mature
   PAS_chr3_0507_M8_GNG_G4 => PAS_chr3_0507_M8_GNG_G4_mature  (Golgi)

6565. PAS chr3 0507 M8 GLNG Golgi N linked glycosylation II sec Mnn2pB complex
   0.2 GDP-D-mannose + PAS_chr3_0507_M8_GNG_G3 => 0.2 GDP + PAS_chr3_0507_M8_GNG_G4  (Golgi)

6566. PAS chr3 0507 M8 GLNG Golgi N linked glycosylation II sec Mnn2pC complex
   0.2 GDP-D-mannose + PAS_chr3_0507_M8_GNG_G3 => 0.2 GDP + PAS_chr3_0507_M8_GNG_G4  (Golgi)

6567. PAS_chr3_0507_M8_GNG_G4_mature_GLER3_final demand
   PAS_chr3_0507_mature => PAS_chr3_0507_folding  (endoplasmic reticulum)

6568. PAS_chr3_0511_degradation_misfolding_c
   PAS_chr3_0511_misfolding => PAS_chr3_0511_subunit  (cytoplasm)

6569. r_PAS_chr3_0511_subunit_degradation
   676 H2O + 676 ATP + PAS_chr3_0511_subunit => 676 H+ + 676 Phosphate + 11 L-Glutamine + 15 L-Glutamate + 676 ADP + 12 L-Methionine + 53 L-Serine + 47 L-Alanine + 18 L-Aspartate + 36 Glycine + 18 L-Asparagine + 10 L-Arginine + 12 L-Tryptophan + 47 L-Phenylalanine + 18 L-Lysine + 22 L-Tyrosine + 29 L-Threonine + 15 L-Cysteine + 50 L-Leucine + 9 L-Histidine + 37 L-Valine + 18 L-Proline + 44 L-Isoleucine  (cytoplasm)

6570. PAS chr3 0511 M8 GLNG Golgi N linked glycosylation I sec Och1p complex
   GDP-D-mannose + PAS_chr3_0511_M8 => GDP + PAS_chr3_0511_M8_GNG_G1  (Golgi)

6571. PAS chr3 0511 M8 GLNG Golgi N linked glycosylation II sec MPOLI complex
   1.8 GDP-D-mannose + PAS_chr3_0511_M8_GNG_G1 => 1.8 GDP + PAS_chr3_0511_M8_GNG_G2  (Golgi)

6572. PAS chr3 0511 M8 GLNG Golgi N linked glycosylation III sec MPoLII complex
   6 GDP-D-mannose + PAS_chr3_0511_M8_GNG_G2 => 6 GDP + PAS_chr3_0511_M8_GNG_G3  (Golgi)

6573. PAS chr3 0511 M8 GLNG Golgi N linked glycosylation II sec Mnn2pA complex
   0.2 GDP-D-mannose + PAS_chr3_0511_M8_GNG_G3 => 0.2 GDP + PAS_chr3_0511_M8_GNG_G4  (Golgi)

6574. PAS_chr3_0511_M8_GNG_G4 Mature
   PAS_chr3_0511_M8_GNG_G4 => PAS_chr3_0511_M8_GNG_G4_mature  (Golgi)

6575. PAS chr3 0511 M8 GLNG Golgi N linked glycosylation II sec Mnn2pB complex
   0.2 GDP-D-mannose + PAS_chr3_0511_M8_GNG_G3 => 0.2 GDP + PAS_chr3_0511_M8_GNG_G4  (Golgi)

6576. PAS chr3 0511 M8 GLNG Golgi N linked glycosylation II sec Mnn2pC complex
   0.2 GDP-D-mannose + PAS_chr3_0511_M8_GNG_G3 => 0.2 GDP + PAS_chr3_0511_M8_GNG_G4  (Golgi)

6577. PAS_chr3_0519 folding into vm
   PAS_chr3_0519_peptide => PAS_chr3_0519_folding  (vacuolar membrane)

6578. PAS_chr3_0519 Misfolding
   PAS_chr3_0519_folding => PAS_chr3_0519_misfolding  (vacuolar membrane)

6579. PAS_chr3_0519 Misfolding
   PAS_chr3_0519_misfolding => PAS_chr3_0519_subunit  (vacuolar membrane)

6580. PAS_chr3_0535_degradation_misfolding_c
   PAS_chr3_0535_misfolding => PAS_chr3_0535_subunit  (cytoplasm)

6581. r_PAS_chr3_0535_subunit_degradation
   497 H2O + 497 ATP + PAS_chr3_0535_subunit => 497 H+ + 497 Phosphate + 11 L-Glutamine + 25 L-Glutamate + 497 ADP + 13 L-Methionine + 16 L-Serine + 15 L-Alanine + 22 L-Aspartate + 22 Glycine + 12 L-Asparagine + 10 L-Arginine + 8 L-Tryptophan + 26 L-Phenylalanine + 20 L-Lysine + 27 L-Tyrosine + 18 L-Threonine + 3 L-Cysteine + 53 L-Leucine + 22 L-Histidine + 28 L-Valine + 20 L-Proline + 13 L-Isoleucine  (cytoplasm)

6582. PAS chr3 0535 M8 GLNG Golgi N linked glycosylation I sec Och1p complex
   GDP-D-mannose + PAS_chr3_0535_M8 => GDP + PAS_chr3_0535_M8_GNG_G1  (Golgi)

6583. PAS chr3 0535 M8 GLNG Golgi N linked glycosylation II sec MPOLI complex
   1.8 GDP-D-mannose + PAS_chr3_0535_M8_GNG_G1 => 1.8 GDP + PAS_chr3_0535_M8_GNG_G2  (Golgi)

6584. PAS chr3 0535 M8 GLNG Golgi N linked glycosylation III sec MPoLII complex
   6 GDP-D-mannose + PAS_chr3_0535_M8_GNG_G2 => 6 GDP + PAS_chr3_0535_M8_GNG_G3  (Golgi)

6585. PAS chr3 0535 M8 GLNG Golgi N linked glycosylation II sec Mnn2pA complex
   0.2 GDP-D-mannose + PAS_chr3_0535_M8_GNG_G3 => 0.2 GDP + PAS_chr3_0535_M8_GNG_G4  (Golgi)

6586. PAS_chr3_0535_M8_GNG_G4 Mature
   PAS_chr3_0535_M8_GNG_G4 => PAS_chr3_0535_M8_GNG_G4_mature  (Golgi)

6587. PAS chr3 0535 M8 GLNG Golgi N linked glycosylation II sec Mnn2pB complex
   0.2 GDP-D-mannose + PAS_chr3_0535_M8_GNG_G3 => 0.2 GDP + PAS_chr3_0535_M8_GNG_G4  (Golgi)

6588. PAS chr3 0535 M8 GLNG Golgi N linked glycosylation II sec Mnn2pC complex
   0.2 GDP-D-mannose + PAS_chr3_0535_M8_GNG_G3 => 0.2 GDP + PAS_chr3_0535_M8_GNG_G4  (Golgi)

6589. PAS_chr3_0552_degradation_misfolding_c
   PAS_chr3_0552_misfolding => PAS_chr3_0552_subunit  (cytoplasm)

6590. r_PAS_chr3_0552_subunit_degradation
   401 H2O + 401 ATP + PAS_chr3_0552_subunit => 401 H+ + 401 Phosphate + 5 L-Glutamine + 16 L-Glutamate + 401 ADP + 11 L-Methionine + 26 L-Serine + 18 L-Alanine + 22 L-Aspartate + 19 Glycine + 15 L-Asparagine + 13 L-Arginine + 2 L-Tryptophan + 16 L-Phenylalanine + 22 L-Lysine + 10 L-Tyrosine + 13 L-Threonine + 2 L-Cysteine + 30 L-Leucine + 8 L-Histidine + 23 L-Valine + 12 L-Proline + 27 L-Isoleucine  (cytoplasm)

6591. PAS chr3 0552 M8 GLNG Golgi N linked glycosylation I sec Och1p complex
   2 GDP-D-mannose + PAS_chr3_0552_M8 => 2 GDP + PAS_chr3_0552_M8_GNG_G1  (Golgi)

6592. PAS chr3 0552 M8 GLNG Golgi N linked glycosylation II sec MPOLI complex
   3.6 GDP-D-mannose + PAS_chr3_0552_M8_GNG_G1 => 3.6 GDP + PAS_chr3_0552_M8_GNG_G2  (Golgi)

6593. PAS chr3 0552 M8 GLNG Golgi N linked glycosylation III sec MPoLII complex
   12 GDP-D-mannose + PAS_chr3_0552_M8_GNG_G2 => 12 GDP + PAS_chr3_0552_M8_GNG_G3  (Golgi)

6594. PAS chr3 0552 M8 GLNG Golgi N linked glycosylation II sec Mnn2pA complex
   0.4 GDP-D-mannose + PAS_chr3_0552_M8_GNG_G3 => 0.4 GDP + PAS_chr3_0552_M8_GNG_G4  (Golgi)

6595. PAS_chr3_0552_M8_GNG_G4 Mature
   PAS_chr3_0552_M8_GNG_G4 => PAS_chr3_0552_M8_GNG_G4_mature  (Golgi)

6596. PAS chr3 0552 M8 GLNG Golgi N linked glycosylation II sec Mnn2pB complex
   0.4 GDP-D-mannose + PAS_chr3_0552_M8_GNG_G3 => 0.4 GDP + PAS_chr3_0552_M8_GNG_G4  (Golgi)

6597. PAS chr3 0552 M8 GLNG Golgi N linked glycosylation II sec Mnn2pC complex
   0.4 GDP-D-mannose + PAS_chr3_0552_M8_GNG_G3 => 0.4 GDP + PAS_chr3_0552_M8_GNG_G4  (Golgi)

6598. PAS_chr3_0561_degradation_misfolding_c
   PAS_chr3_0561_misfolding => PAS_chr3_0561_subunit  (cytoplasm)

6599. r_PAS_chr3_0561_subunit_degradation
   780 H2O + 780 ATP + PAS_chr3_0561_subunit => 780 H+ + 780 Phosphate + 14 L-Glutamine + 33 L-Glutamate + 780 ADP + 11 L-Methionine + 51 L-Serine + 43 L-Alanine + 40 L-Aspartate + 44 Glycine + 27 L-Asparagine + 25 L-Arginine + 11 L-Tryptophan + 27 L-Phenylalanine + 30 L-Lysine + 22 L-Tyrosine + 32 L-Threonine + 4 L-Cysteine + 56 L-Leucine + 24 L-Histidine + 39 L-Valine + 27 L-Proline + 41 L-Isoleucine  (cytoplasm)

6600. PAS chr3 0561 M8 GLNG Golgi N linked glycosylation I sec Och1p complex
   3 GDP-D-mannose + PAS_chr3_0561_M8 => 3 GDP + PAS_chr3_0561_M8_GNG_G1  (Golgi)

6601. PAS chr3 0561 M8 GLNG Golgi N linked glycosylation II sec MPOLI complex
   5.4 GDP-D-mannose + PAS_chr3_0561_M8_GNG_G1 => 5.4 GDP + PAS_chr3_0561_M8_GNG_G2  (Golgi)

6602. PAS chr3 0561 M8 GLNG Golgi N linked glycosylation III sec MPoLII complex
   18 GDP-D-mannose + PAS_chr3_0561_M8_GNG_G2 => 18 GDP + PAS_chr3_0561_M8_GNG_G3  (Golgi)

6603. PAS chr3 0561 M8 GLNG Golgi N linked glycosylation II sec Mnn2pA complex
   0.6 GDP-D-mannose + PAS_chr3_0561_M8_GNG_G3 => 0.6 GDP + PAS_chr3_0561_M8_GNG_G4  (Golgi)

6604. PAS_chr3_0561_M8_GNG_G4 Mature
   PAS_chr3_0561_M8_GNG_G4 => PAS_chr3_0561_M8_GNG_G4_mature  (Golgi)

6605. PAS chr3 0561 M8 GLNG Golgi N linked glycosylation II sec Mnn2pB complex
   0.6 GDP-D-mannose + PAS_chr3_0561_M8_GNG_G3 => 0.6 GDP + PAS_chr3_0561_M8_GNG_G4  (Golgi)

6606. PAS chr3 0561 M8 GLNG Golgi N linked glycosylation II sec Mnn2pC complex
   0.6 GDP-D-mannose + PAS_chr3_0561_M8_GNG_G3 => 0.6 GDP + PAS_chr3_0561_M8_GNG_G4  (Golgi)

6607. PAS_chr3_0568 folding into n
   PAS_chr3_0568_peptide => PAS_chr3_0568_folding  (nucleus)